Cardiolipin Biosynthesis CL(12:0/a-13:0/a-17:0/i-18:0) (PW268082)

Organism: Mus musculus
Category: Metabolic
Propagated by homology from PW193592

Description:
Cardiolipin (CL) is an important component of the inner mitochondrial membrane where it constitutes about 20% of the total lipid composition. It is essential for the optimal function of numerous enzymes that are involved in mitochondrial energy metabolism (Wikipedia). Cardiolipin biosynthesis occurs mainly in the mitochondria, but there also exists an alternative synthesis route for CDP-diacylglycerol that takes place in the endoplasmic reticulum. This second route may supplement this pathway. All membrane-localized enzymes are coloured dark green in the image. First, dihydroxyacetone phosphate (or glycerone phosphate) from glycolysis is used by the cytosolic enzyme glycerol-3-phosphate dehydrogenase [NAD(+)] to synthesize sn-glycerol 3-phosphate. Second, the mitochondrial outer membrane enzyme glycerol-3-phosphate acyltransferase esterifies an acyl-group to the sn-1 position of sn-glycerol 3-phosphate to form 1-acyl-sn-glycerol 3-phosphate (lysophosphatidic acid or LPA). Third, the enzyme 1-acyl-sn-glycerol-3-phosphate acyltransferase converts LPA into phosphatidic acid (PA or 1,2-diacyl-sn-glycerol 3-phosphate) by esterifying an acyl-group to the sn-2 position of the glycerol backbone. PA is then transferred to the inner mitochondrial membrane to continue cardiolipin synthesis. Fourth, magnesium-dependent phosphatidate cytidylyltransferase catalyzes the conversion of PA into CDP-diacylglycerol. Fifth, CDP-diacylglycerol--glycerol-3-phosphate 3-phosphatidyltransferase synthesizes phosphatidylglycerophosphate (PGP). Sixth, phosphatidylglycerophosphatase and protein-tyrosine phosphatase dephosphorylates PGP to form phosphatidylglycerol (PG). Last, cardiolipin synthase catalyzes the synthesis of cardiolipin by transferring a phosphatidyl group from a second CDP-diacylglycerol to PG. It requires a divalent metal cation cofactor.

Reactions among these elements:
1. Dihydroxyacetone phosphate + NADH => Glycerol 3-phosphate + NAD; enzyme: Glycerol-3-phosphate dehydrogenase [NAD(+)], cytoplasmic (Gpd1)
2. Lauroyl-CoA + Glycerol 3-phosphate => Coenzyme A + LysoPA(12:0/0:0); enzyme: Glycerol-3-phosphate acyltransferase (Gpam), glycerol-3-phosphate acyltransferase

Proteins:
Glycerol-3-phosphate dehydrogenase [NAD(+)], cytoplasmic (Gpd1, P13707); Glycerol-3-phosphate dehydrogenase [NAD(+)], cytoplasmic (Gpd1, Q5DTS5); 1-Acyl-sn-glycerol-3-phosphate acyltransferase epsilon (Agpat5, Q9D1E8); 1-acyl-sn-glycerol-3-phosphate acyltransferase epsilon (Agpat5, Q8CGN6); Phosphatidate cytidylyltransferase 2 (Cds2, Q99L43); Phosphatidate cytidylyltransferase 2 (Cds2, Q6NSU1); CDP-diacylglycerol--glycerol-3-phosphate 3-phosphatidyltransferase, mitochondrial (Pgs1, Q8BHF7); CDP-diacylglycerol--glycerol-3-phosphate 3-phosphatidyltransferase, mitochondrial (Pgs1, Q8R4R7); Phosphatidylglycerophosphatase and protein-tyrosine phosphatase 1 (Ptpmt1, Q66GT5); Phosphatidylglycerophosphatase and protein-tyrosine phosphatase 1 (Ptpmt1, Q9D622); Glycerol-3-phosphate acyltransferase; Cardiolipin synthase

Genes in the diagram:
Gpam, Crls1

Metabolites:
Anteisotridecanoyl-CoA; CDP-DG(a-17:0/i-18:0); Coenzyme A; Cytidine monophosphate; Cytidine triphosphate; Dihydroxyacetone phosphate; Glycerol 3-phosphate; Hydrogen Ion; Lauroyl-CoA; LysoPA(12:0/0:0); NAD; NADH; PG(16:0/16:0); Phosphate; Pyrophosphate; Water